Glycolysis/gluconeogenesis in Escherichia coli str clone D i14
Subsystem of AGORA2 Escherichia coli str clone D i14, a genome-scale metabolic model of Escherichia coli str clone D i14, version 2.01. It holds 33 reactions and 44 genes.

reaction | equation | compartment | EC | gene rule | PMID
6-phospho-beta-glucosidase | H2O + Salicin 6-phosphate -> 2-(Hydroxymethyl)phenol + D-Glucose 6-phosphate | cytosol | 3.2.1.86 | I14_RS15840 or I14_RS08845 or I14_RS20860 | -
alpha-D-Glucose 6-phosphate ketol-isomerase | D-Glucose 6-phosphate <-> beta-D-glucose 6-phosphate | cytosol | 5.3.1.9 | I14_RS22600 | -
beta-D-Glucose 6-phosphate ketol-isomerase | beta-D-glucose 6-phosphate <-> D-Fructose 6-phosphate | cytosol | 5.3.1.9 | I14_RS22600 | -
Phosphofructokinase | ATP + D-Fructose 6-phosphate -> ADP + D-Fructose 1,6-bisphosphate + H+ | cytosol | 2.7.1.11 | 885275.3.1864_23.peg or 885275.3.4265_22.peg | -
Fructose-Bisphosphate Aldolase | D-Fructose 1,6-bisphosphate <-> Dihydroxyacetone phosphate + Glyceraldehyde 3-phosphate | cytosol | 4.1.2.13 | 885275.3.2322_4.peg or 885275.3.3089_5.peg or 885275.3.3791_5.peg | -
Triose-Phosphate Isomerase | Dihydroxyacetone phosphate <-> Glyceraldehyde 3-phosphate | cytosol | 5.3.1.1 | 885275.3.4268_45.peg | -
Glyceraldehyde-3-Phosphate Dehydrogenase | Glyceraldehyde 3-phosphate + NAD+ + phosphate <-> 3-Phospho-D-glyceroyl phosphate + H+ + NADH | cytosol | 1.2.1.12, 1.2.1.59 | 885275.3.1597_11.peg | -
Acylphosphatase | 3-Phospho-D-glyceroyl phosphate + H2O -> 3-Phospho-D-glycerate + H+ + phosphate | cytosol | 3.6.1.7 | I14_RS05015 | -
Phosphoglycerate Kinase | 3-Phospho-D-glycerate + ATP <-> 3-Phospho-D-glyceroyl phosphate + ADP | cytosol | 2.7.2.3 | 885275.3.3090_30.peg | -
Phosphoglycerate Mutase | D-Glycerate 2-phosphate <-> 3-Phospho-D-glycerate | cytosol | 5.4.2.1, 5.4.2.11, 5.4.2.12 | 885275.3.4797_33.peg or 885275.3.773_33.peg | -
Fructose-Bisphosphatase | D-Fructose 1,6-bisphosphate + H2O -> D-Fructose 6-phosphate + phosphate | cytosol | 3.1.3.11 | 885275.3.4274_10.peg or 885275.3.4620_8.peg | -
Glucose-6-Phosphate Isomerase | D-Glucose 6-phosphate <-> D-Fructose 6-phosphate | cytosol | 5.3.1.9 | 885275.3.4380_27.peg | -
phosphoglucomutase | beta D-Glucose 1-phosphate <-> beta-D-glucose 6-phosphate | cytosol | 5.4.2.2 | I14_RS08030 | -
Phosphoglucomutase | D-Glucose 1-phosphate <-> D-Glucose 6-phosphate | cytosol | 5.4.2.2, 5.4.2.5, 5.4.2.8 | I14_RS03665 | -
Salicin 6 phosphate glucohydrolase | H2O + Salicin 6-phosphate -> 2-(Hydroxymethyl)phenol + beta-D-glucose 6-phosphate | cytosol | 3.2.1.86 | I14_RS15840 or I14_RS08845 or I14_RS20860 | -
Arbutin 6-phosphate glucohydrolase | Arbutin 6-phosphate + H2O -> D-Glucose 6-phosphate + Hydroquinone | cytosol | 3.2.1.86 | I14_RS08845 or I14_RS20860 or I14_RS15840 | -
Arbutin 6-phosphate glucohydrolase | Arbutin 6-phosphate + H2O -> beta-D-glucose 6-phosphate + Hydroquinone | cytosol | 3.2.1.86 | I14_RS08845 or I14_RS20860 or I14_RS15840 | -
Acetyl Coenzyme A Synthetase | Acetate + ATP + CoA -> Acetyl-CoA + AMP + Diphosphate | cytosol | 6.2.1.1 | I14_RS22910 | -
pyruvate dehydrogenase (dihydrolipoamide) reversible | S-Acetyldihydrolipoamide + CoA <-> Acetyl-CoA + dihydrolipoamide | cytosol | 2.3.1.12 | I14_RS00650 | -
pyruvate dehydrogenase (dihydrolipoamide dehydrogenase) | dihydrolipoamide + NAD+ -> H+ + lipoamide + NADH | cytosol | 1.8.1.4 | I14_RS00655 or I14_RS22795 or I14_RS00655 or I14_RS01970 | -
alcohol dehydrogenase (ethanol) | Ethanol + NAD+ <-> Acetaldehyde + H+ + NADH | cytosol | 1.1.1.1, 1.1.1.71 | I14_RS02105 or I14_RS08625 or I14_RS23985 or I14_RS07620 or I14_RS20065 or I14_RS21765 or I14_RS03595 | -
6-phospho-beta-glucosidase | 6-Phospho-beta-D-glucosyl-(1,4)-D-glucose + H2O -> D-Glucose 6-phosphate + D-glucose | cytosol | 3.2.1.86 | I14_RS08845 or I14_RS20860 or I14_RS15840 | -
aldose 1-epimerase (glucose), reversible | beta D-glucose <-> D-glucose | cytosol | 5.1.3.3 | I14_RS21780 or I14_RS03960 | -
Hexokinase (D-Glucose:ATP) | ATP + D-glucose -> ADP + D-Glucose 6-phosphate + H+ | cytosol | 2.7.1.1, 2.7.1.2 | I14_RS13495 | -
Enolase | D-Glycerate 2-phosphate <-> H2O + Phosphoenolpyruvate | cytosol | 4.2.1.11 | 885275.3.2937_3.peg | -
Pyruvate Kinase | ADP + H+ + Phosphoenolpyruvate -> ATP + Pyruvate | cytosol | 2.7.1.40 | 885275.3.1816_36.peg or 885275.3.2002_36.peg | -
L-Lactate Dehydrogenase | L-lactate + NAD+ <-> H+ + NADH + Pyruvate | cytosol | 1.1.1.27 | I14_RS20140 | -
phosphoenolpyruvate synthase | ATP + H2O + Pyruvate -> AMP + 2 H+ + Phosphoenolpyruvate + phosphate | cytosol | 2.7.9.2 | I14_RS09570 | -
fructose-1-phosphate kinase | ATP + D-Fructose 1-phosphate -> ADP + D-Fructose 1,6-bisphosphate + H+ | cytosol | 2.7.1.56 | I14_RS12445 and unknown gene | -
Glucose-1-phosphatase, irreversible | D-Glucose 1-phosphate + H2O -> D-glucose + phosphate | cytosol | - | I14_RS05150 | -
glucose-1-phosphate adenylyltransferase | ATP + D-Glucose 1-phosphate + H+ -> ADP alpha-D-glucoside(2-) + Diphosphate | cytosol | 2.7.7.27 | I14_RS19190 and unknown gene | -
ATPD-glucose 6-phosphotransferase | ATP + beta D-glucose -> ADP + beta-D-glucose 6-phosphate + H+ | cytosol | 2.7.1.1 | I14_RS13495 | -
Phosphofructokinase | ATP + D-Tagatose 6-phosphate -> ADP + H+ + D-Tagatose 1,6-biphosphate | cytosol | 2.7.1.11 | (I14_RS12445 and unknown gene) or I14_RS21955 | -